P. vulgatus ATCC 8482 (complicatedZ/CGP): Thiamine metabolism
Organism: an organism or community that the file does not name
9 reactions and 7 genes.
The model file names no subsystems; reactions are grouped by the subsystem or pathway that their identifiers have in BiGG, VMH, KEGG or MetaCyc, so a group may be only a fragment of its pathway.

1. 1-Deoxy-D-xylulose-5-phosphate pyruvate-lyase (carboxylating), EC 2.2.1.7
   Pyruvate + H+ + Glyceraldehyde3-phosphate => CO2 + 1-deoxy-D-xylulose5-phosphate  (cytosol)
   Genes: AOEDCJNG_01835

2. ATP:4-amino-5-hydroxymethyl-2-methylpyrimidine 5-phosphotransferase, EC 2.7.1.49
   ATP + Toxopyrimidine => ADP + H+ + 4-Amino-5-phosphomethyl-2-methylpyrimidine  (cytosol)
   Genes: AOEDCJNG_04113

3. ATP:4-amino-2-methyl-5-phosphomethylpyrimidine phosphotransferase, EC 2.7.4.7
   ATP + H+ + 4-Amino-5-phosphomethyl-2-methylpyrimidine => ADP + 4-Amino-2-methyl-5-diphosphomethylpyrimidine  (cytosol)
   Genes: AOEDCJNG_04113

4. 2-methyl-4-amino-5-hydroxymethylpyrimidine-diphosphate:4-methyl-5-(2-phosphoethyl)-thiazole 2-methyl-4-aminopyridine-5-methenyltransferase, EC 2.5.1.3
   4-Methyl-5--2-phosphoethyl-thiazole + 4-Amino-2-methyl-5-diphosphomethylpyrimidine => PPi + Thiamine phosphate  (cytosol)
   Genes: AOEDCJNG_03659

5. ATP:thiamin-phosphate phosphotransferase, EC 2.7.4.16
   ATP + H+ + Thiamine phosphate => ADP + TPP  (cytosol)
   Genes: AOEDCJNG_01665

6. thiamine-phosphate diphosphorylase, EC 2.5.1.3
   2 H+ + 4-Amino-2-methyl-5-diphosphomethylpyrimidine + 2-(2-Carboxy-4-methylthiazol-5-yl)ethyl phosphate => CO2 + PPi + Thiamine phosphate  (cytosol)
   Genes: AOEDCJNG_03659

7. thiC (gene name), EC 4.1.99.17
   S-Adenosyl-L-methionine + AIR <=> Formate + L-Methionine + H+ + CO + 4-Amino-5-phosphomethyl-2-methylpyrimidine + 5'-Deoxyadenosine  (cytosol)
   Genes: AOEDCJNG_03661

8. ATP:thiamine diphosphotransferase, EC 2.7.6.2
   ATP + Thiamin => AMP + TPP + H+  (cytosol)
   Genes: AOEDCJNG_03752

9. 2-(2-carboxy-4-methylthiazol-5-yl)ethyl phosphate isomerase, EC 5.3.99.10
   (2R,5Z)-4-methyl-5-[2-(phosphonatooxy)ethylidene]-2,5-dihydro-1,3-thiazole-2-carboxylate => 2-(2-Carboxy-4-methylthiazol-5-yl)ethyl phosphate  (cytosol)
   Genes: AOEDCJNG_03668

Genes: AOEDCJNG_01835, AOEDCJNG_01665, AOEDCJNG_03659, AOEDCJNG_04113, AOEDCJNG_03752, AOEDCJNG_03668, AOEDCJNG_03661